One subsystem of The Consensus Genome-Scale Metabolic Model of Yeast (hongzhonglu/AlphaGEM), a genome-scale metabolic model of Saccharomyces cerevisiae S288C: 11 reactions and 11 genes.

1. 2-dehydropantoate 2-reductase, EC 1.1.1.169
   2-dehydropantoate + H+ + NADPH → (R)-pantoate + NADP(+)  (cytoplasm)
   Genes: PAN5 [YHR063C]

2. pantothenate synthase, EC 6.3.2.1
   (R)-pantoate + ATP + beta-alanine → (R)-pantothenate + AMP + diphosphate + H+  (cytoplasm)
   Genes: PAN6 [YIL145C]

3. pantothenate kinase, EC 2.7.1.33
   (R)-pantothenate + ATP → (R)-4'-phosphopantothenic acid + ADP + H+  (cytoplasm)
   Genes: CAB1 [YDR531W]

4. phosphopantothenate-cysteine ligase, EC 6.3.2.5
   (R)-4'-phosphopantothenic acid + CTP + L-cysteine → CMP + diphosphate + H+ + N-[(R)-4-phosphonopantothenoyl]-L-cysteine  (cytoplasm)
   Genes: CAB2 [YIL083C]

5. phosphopantothenoylcysteine decarboxylase, EC 4.1.1.36
   H+ + N-[(R)-4-phosphonopantothenoyl]-L-cysteine → CO2 + pantetheine 4'-phosphate  (cytoplasm)
   Genes: CAB3 [YKL088W] and SIS2 [YKR072C] and VHS3 [YOR054C]

6. pantetheine-phosphate adenylyltransferase, EC 2.7.7.3
   ATP + H+ + pantetheine 4'-phosphate → 3'-dephospho-CoA + diphosphate  (cytoplasm)
   Genes: CAB4 [YGR277C]
   Evidence: PMID 19266201

7. dephospho-CoA kinase
   3'-dephospho-CoA + ATP → ADP + CoA + H+  (cytoplasm)
   Genes: CAB5 [YDR196C]

8. 3-methyl-2-oxobutanoate hydroxymethyltransferase, EC 2.1.2.11
   3-methyl-2-oxobutanoate + 5,10-methylenetetrahydrofolate + H2O → 2-dehydropantoate + THF  (mitochondrion)
   Genes: ECM31 [YBR176W]

9. acyl carrier protein synthase, EC 2.7.8.7
   CoA + H2O → adenosine 3',5'-bismonophosphate + 2 H+ + pantetheine 4'-phosphate  (mitochondrion)
   Genes: PPT2 [YPL148C]

10. panthetheine-phosphate adenylyltransferase
   ATP + H+ + pantetheine 4'-phosphate → 3'-dephospho-CoA + diphosphate  (mitochondrion)

11. dephospho-CoA kinase, EC 2.7.1.24
   3'-dephospho-CoA + ATP → ADP + CoA + H+  (mitochondrion)
   Genes: CAB5 [YDR196C]

Genes: PAN5, ECM31, PPT2, CAB5, CAB4, CAB1, PAN6, CAB2, CAB3, SIS2, VHS3

Subsystem: Pantothenate and coa biosynthesis